Pathway: Metabolic pathways - Escherichia coli O55:H7 RM12579 (EPEC) (part 9 of 9)
KEGG pathway elr01100
Organism: Escherichia coli O55:H7 RM12579 (EPEC) (Prokaryotes > Bacteria > Enterobacteria > Escherichia)
Genes are placed on KEGG's reference pathway by orthology. The organism may not use every step.
Only part of this genome's gene assignments is listed here.

[Further reactions]
Arachidonate <=> Phosphatidylcholine. Phosphatidylcholine + H2O <=> 1-Acyl-sn-glycero-3-phosphocholine + Arachidonate (R01317, EC 3.1.1.4). Catalysed by phospholipase A1/A2: ECO55CA74_22150.
Nicotinamide-beta-riboside <=> Nicotinamide. Nicotinamide-beta-riboside + Orthophosphate <=> Nicotinamide + alpha-D-Ribose 1-phosphate (R02294, EC 2.4.2.1). Catalysed by purine-nucleoside phosphorylase: deoD.
Nicotinamide-beta-riboside <=> Nicotinamide D-ribonucleotide. Nicotinamide D-ribonucleotide + H2O <=> Nicotinamide-beta-riboside + Orthophosphate (R02323, EC 3.1.3.5). Catalysed by 5'-nucleotidase: ECO55CA74_04060; 5'/3'-nucleotidase: surE; 5'-nucleotidase / UDP-sugar diphosphatase: ushA.
Nicotinamide D-ribonucleotide <=> NAD+. NAD+ + H2O <=> AMP + Nicotinamide D-ribonucleotide (R00103, EC 3.6.1.22, 3.6.1.9). Catalysed by NAD+ diphosphatase: nudC; nucleoside triphosphate diphosphatase: mazG.
Nicotinamide D-ribonucleotide <=> NAD+. ATP + Nicotinamide D-ribonucleotide <=> Diphosphate + NAD+ (R00137, EC 2.7.7.1, 2.7.7.18). Catalysed by nicotinate-nucleotide adenylyltransferase: nadD; HTH-type transcriptional regulator, transcriptional repressor of NAD biosynthesis genes: ECO55CA74_25030.
Nicotinamide D-ribonucleotide <=> Nicotinate D-ribonucleotide. Nicotinamide D-ribonucleotide + H2O <=> Nicotinate D-ribonucleotide + Ammonia (R02322, EC 3.5.1.42). Catalysed by nicotinamide-nucleotide amidase: ECO55CA74_15935.
Nicotinamide-beta-riboside <=> Nicotinamide D-ribonucleotide. ATP + Nicotinamide-beta-riboside <=> ADP + Nicotinamide D-ribonucleotide (R02324, EC 2.7.1.22). Catalysed by HTH-type transcriptional regulator, transcriptional repressor of NAD biosynthesis genes: ECO55CA74_25030.
L-Rhamnose <=> L-Rhamnulose (R02437, EC 5.3.1.14). Catalysed by L-rhamnose isomerase: ECO55CA74_22560.
L-Rhamnulose <=> L-Rhamnulose 1-phosphate. ATP + L-Rhamnulose <=> ADP + L-Rhamnulose 1-phosphate (R03014, EC 2.7.1.5). Catalysed by rhamnulokinase: rhaB.
L-Rhamnulose 1-phosphate <=> Glycerone phosphate. L-Rhamnulose 1-phosphate <=> Glycerone phosphate + (S)-Lactaldehyde (R02263, EC 4.1.2.19). Catalysed by rhamnulose-1-phosphate aldolase: ECO55CA74_22555.
L-Rhamnonate <=> 2-Dehydro-3-deoxy-L-rhamnonate. L-Rhamnonate <=> 2-Dehydro-3-deoxy-L-rhamnonate + H2O (R03774, EC 4.2.1.90). Catalysed by L-rhamnonate dehydratase: ECO55CA74_13795.
2-Dehydro-3-deoxy-L-rhamnonate <=> (S)-Lactaldehyde. 2-Dehydro-3-deoxy-L-rhamnonate <=> (S)-Lactaldehyde + Pyruvate (R02261, EC 4.1.2.53). Catalysed by 2-dehydro-3-deoxy-L-rhamnonate aldolase: ECO55CA74_13785.
Deoxycytidine <=> Deoxyuridine. Deoxycytidine + H2O <=> Deoxyuridine + Ammonia (R02485, EC 3.5.4.5). Catalysed by cytidine deaminase: ECO55CA74_13280.
Deoxyuridine <=> dUMP. ATP + Deoxyuridine <=> ADP + dUMP (R02099, EC 2.7.1.21). Catalysed by thymidine kinase: ECO55CA74_07355.
Deoxyuridine <=> dUMP. dUMP + H2O <=> Deoxyuridine + Orthophosphate (R02102, EC 3.1.3.5, 3.1.3.89). Catalysed by 5'-nucleotidase: ECO55CA74_04060; 5'/3'-nucleotidase: surE; 5'-deoxynucleotidase: ECO55CA74_14010; 5'-nucleotidase / UDP-sugar diphosphatase: ushA.
Deoxyuridine <=> Uracil. Deoxyuridine + Orthophosphate <=> Uracil + 2-Deoxy-D-ribose 1-phosphate (R02484, EC 2.4.2.3, 2.4.2.4, 2.4.2.1). Catalysed by uridine phosphorylase: ECO55CA74_22200; thymidine phosphorylase: deoA; purine-nucleoside phosphorylase: deoD.
(R)-Lactaldehyde <=> Methylglyoxal. (R)-Lactaldehyde + NAD+ <=> Methylglyoxal + NADH + H+ (R02527, EC 1.1.1.79). Catalysed by glyoxylate/hydroxypyruvate reductase: ghrA.
(R)-S-Lactoylglutathione <=> Methylglyoxal. (R)-S-Lactoylglutathione <=> Glutathione + Methylglyoxal (R02530, EC 4.4.1.5). Catalysed by lactoylglutathione lyase: ECO55CA74_10055.
Mannitol <=> D-Mannitol 1-phosphate. Protein N(pi)-phospho-L-histidine + Mannitol <=> Protein histidine + D-Mannitol 1-phosphate (R02704, EC 2.7.1.197). Catalysed by mannitol PTS system EIIA component: cmtB (ECO55CA74_17125); mannitol PTS system EIICBA or EIICB component: ECO55CA74_17120, ECO55CA74_20770.
beta-D-Fructose 6-phosphate <=> alpha-D-Glucose 6-phosphate. alpha-D-Glucose 6-phosphate <=> beta-D-Fructose 6-phosphate (R02740, EC 5.3.1.9). Catalysed by glucose-6-phosphate isomerase: pgi.
2-Deoxy-D-ribose 1-phosphate <=> 2-Deoxy-D-ribose 5-phosphate (R02749, EC 5.4.2.7). Catalysed by phosphopentomutase: ECO55CA74_24995.
2-Deoxy-D-ribose 5-phosphate <=> D-Glyceraldehyde 3-phosphate. 2-Deoxy-D-ribose 5-phosphate <=> D-Glyceraldehyde 3-phosphate + Acetaldehyde (R01066, EC 4.1.2.4). Catalysed by deoxyribose-phosphate aldolase: ECO55CA74_24985.
2-Deoxy-D-ribose 5-phosphate <=> Deoxyribose. 2-Deoxy-D-ribose 5-phosphate + ADP <=> Deoxyribose + ATP (R02750, EC 2.7.1.15). Catalysed by ribokinase: ECO55CA74_21850.
3-Oxoacyl-[acyl-carrier protein] <=> (3R)-3-Hydroxyacyl-[acyl-carrier protein]. (3R)-3-Hydroxyacyl-[acyl-carrier protein] + NADP+ <=> 3-Oxoacyl-[acyl-carrier protein] + NADPH + H+ (R02767, EC 1.1.1.100). Catalysed by 3-oxoacyl-[acyl-carrier protein] reductase: fabG, ECO55CA74_20050.
(3R)-3-Hydroxyacyl-[acyl-carrier protein] <=> trans-2,3-Dehydroacyl-[acyl-carrier protein]. (3R)-3-Hydroxyacyl-[acyl-carrier protein] <=> trans-2,3-Dehydroacyl-[acyl-carrier protein] + H2O (R10208, EC 4.2.1.59). Catalysed by 3-hydroxyacyl-[acyl-carrier protein] dehydratase / trans-2-decenoyl-[acyl-carrier protein] isomerase: ECO55CA74_05805; 3-hydroxyacyl-[acyl-carrier-protein] dehydratase: fabZ.
UDP-N-acetylmuramoyl-L-alanine <=> UDP-N-acetylmuramoyl-L-alanyl-D-glutamate. ATP + UDP-N-acetylmuramoyl-L-alanine + D-Glutamate <=> ADP + Orthophosphate + UDP-N-acetylmuramoyl-L-alanyl-D-glutamate (R02783, EC 6.3.2.9). Catalysed by UDP-N-acetylmuramoylalanine--D-glutamate ligase: murD (ECO55CA74_00435).
UDP-N-acetylmuramoyl-L-alanyl-gamma-D-glutamyl-L-lysine <=> UDPMurNAc(oyl-L-Ala-D-gamma-Glu-L-Lys-D-Ala-D-Ala). ATP + UDP-N-acetylmuramoyl-L-alanyl-gamma-D-glutamyl-L-lysine + D-Alanyl-D-alanine <=> ADP + Orthophosphate + UDPMurNAc(oyl-L-Ala-D-gamma-Glu-L-Lys-D-Ala-D-Ala) (R04573, EC 6.3.2.10). Catalysed by UDP-N-acetylmuramoyl-tripeptide--D-alanyl-D-alanine ligase: murF.
UDPMurNAc(oyl-L-Ala-D-gamma-Glu-L-Lys-D-Ala-D-Ala) <=> MurAc(oyl-L-Ala-D-gamma-Glu-L-Lys-D-Ala-D-Ala)-diphospho-undecaprenol. UDPMurNAc(oyl-L-Ala-D-gamma-Glu-L-Lys-D-Ala-D-Ala) + di-trans,poly-cis-Undecaprenyl phosphate <=> UMP + MurAc(oyl-L-Ala-D-gamma-Glu-L-Lys-D-Ala-D-Ala)-diphospho-undecaprenol (R05629, EC 2.7.8.13). Catalysed by phospho-N-acetylmuramoyl-pentapeptide-transferase: mraY.
MurAc(oyl-L-Ala-D-gamma-Glu-L-Lys-D-Ala-D-Ala)-diphospho-undecaprenol <=> Undecaprenyl-diphospho-N-acetylmuramoyl-(N-acetylglucosamine)-L-alanyl-gamma-D-glutamyl-L-lysyl-D-alanyl-D-alanine. MurAc(oyl-L-Ala-D-gamma-Glu-L-Lys-D-Ala-D-Ala)-diphospho-undecaprenol + UDP-N-acetyl-alpha-D-glucosamine <=> Undecaprenyl-diphospho-N-acetylmuramoyl-(N-acetylglucosamine)-L-alanyl-gamma-D-glutamyl-L-lysyl-D-alanyl-D-alanine + UDP (R05662, EC 2.4.1.227). Catalysed by UDP-N-acetylglucosamine--N-acetylmuramyl-(pentapeptide) pyrophosphoryl-undecaprenol N-acetylglucosamine transferase: murG.
XTP <=> Xanthosine 5'-phosphate. XTP + H2O <=> Xanthosine 5'-phosphate + Diphosphate (R02720, EC 3.6.1.66). Catalysed by XTP/dITP diphosphohydrolase: ECO55CA74_17225.
L-Sorbose <=> Sorbose 1-phosphate. Protein N(pi)-phospho-L-histidine + L-Sorbose <=> Protein histidine + Sorbose 1-phosphate (R04076, EC 2.7.1.206). Catalysed by sorbose PTS system EIIA component: ECO55CA74_23175; sorbose PTS system EIIB component: ECO55CA74_23170; sorbose PTS system EIIC component: ECO55CA74_23165; sorbose PTS system EIID component: ECO55CA74_23160.
Pantetheine <=> Pantetheine 4'-phosphate. ATP + Pantetheine <=> ADP + Pantetheine 4'-phosphate (R02971, EC 2.7.1.33). Catalysed by type I pantothenate kinase: ECO55CA74_22945.
UDP-N-acetylmuramoyl-L-alanine <=> UDP-N-acetylmuramate. ATP + UDP-N-acetylmuramate + L-Alanine <=> ADP + Orthophosphate + UDP-N-acetylmuramoyl-L-alanine (R03193, EC 6.3.2.8). Catalysed by UDP-N-acetylmuramate--alanine ligase: murC (ECO55CA74_00450).
O-Acetyl-L-homoserine <=> L-Cystathionine. O-Acetyl-L-homoserine + L-Cysteine <=> L-Cystathionine + Acetate (R03217, EC 2.5.1.48). Catalysed by cystathionine gamma-synthase: ECO55CA74_22780.
Pseudouridine <=> Pseudouridine 5'-phosphate. ATP + Pseudouridine <=> ADP + Pseudouridine 5'-phosphate (R03315, EC 2.7.1.83). Catalysed by pseudouridine kinase: ECO55CA74_13395.
(R)-3-(4-Hydroxyphenyl)lactate <=> 3-(4-Hydroxyphenyl)pyruvate. (R)-3-(4-Hydroxyphenyl)lactate + NAD+ <=> 3-(4-Hydroxyphenyl)pyruvate + NADH + H+ (R03337, EC 1.1.1.237). Catalysed by hydroxycarboxylate dehydrogenase B: ECO55CA74_04995.
(R)-3-(4-Hydroxyphenyl)lactate <=> 3-(4-Hydroxyphenyl)pyruvate. (R)-3-(4-Hydroxyphenyl)lactate + NADP+ <=> 3-(4-Hydroxyphenyl)pyruvate + NADPH + H+ (R03339, EC 1.1.1.237). Catalysed by hydroxycarboxylate dehydrogenase B: ECO55CA74_04995.
3-(2,3-Dihydroxyphenyl)propanoate <=> 2-Hydroxy-6-oxonona-2,4-diene-1,9-dioate. 3-(2,3-Dihydroxyphenyl)propanoate + Oxygen <=> 2-Hydroxy-6-oxonona-2,4-diene-1,9-dioate (R04376, EC 1.13.11.16). Catalysed by 2,3-dihydroxyphenylpropionate 1,2-dioxygenase: mhpB.
2',3'-Cyclic AMP <=> 3'-AMP. 2',3'-Cyclic AMP + H2O <=> 3'-AMP (R03537, EC 3.1.4.16). Catalysed by 2',3'-cyclic-nucleotide 2'-phosphodiesterase / 3'-nucleotidase: cpdB (ECO55CA74_24175).
3'-AMP <=> Adenosine. 3'-AMP + H2O <=> Adenosine + Orthophosphate (R01562, EC 3.1.3.6). Catalysed by 2',3'-cyclic-nucleotide 2'-phosphodiesterase / 3'-nucleotidase: cpdB; 5'/3'-nucleotidase: surE.
2',3'-Cyclic UMP <=> 3'-UMP. 2',3'-Cyclic UMP + H2O <=> 3'-UMP (R03538, EC 3.1.4.16). Catalysed by 2',3'-cyclic-nucleotide 2'-phosphodiesterase / 3'-nucleotidase: cpdB.
3'-UMP <=> Uridine. 3'-UMP + H2O <=> Uridine + Orthophosphate (R01877, EC 3.1.3.6). Catalysed by 2',3'-cyclic-nucleotide 2'-phosphodiesterase / 3'-nucleotidase: cpdB; 5'/3'-nucleotidase: surE.
Cyanate <=> Carbamate. Cyanate + H+ + HCO3- <=> CO2 + Carbamate (R03546, EC 4.2.1.104). Catalysed by cyanate lyase: ECO55CA74_02165.
Carbamate <=> Carbamoyl phosphate. ATP + Carbamate <=> ADP + Carbamoyl phosphate (R01395, EC 2.7.2.2, 6.3.5.5). Catalysed by carbamate kinase: ECO55CA74_02045, ECO55CA74_03130, ECO55CA74_16815; carbamoyl-phosphate synthase large subunit: carB; carbamoyl-phosphate synthase small subunit: ECO55CA74_00160.
L-Selenocysteine <=> L-Alanine + Hydrogen selenide. L-Selenocysteine + Reduced acceptor <=> Hydrogen selenide + L-Alanine + Acceptor (R03599, EC 4.4.1.16). Catalysed by cysteine desulfurase / selenocysteine lyase: ECO55CA74_10195.
Hydrogen selenide <=> Selenophosphoric acid. ATP + Hydrogen selenide + H2O <=> AMP + Selenophosphoric acid + Orthophosphate (R03595, EC 2.7.9.3). Catalysed by selenide, water dikinase: ECO55CA74_10620.
Selenophosphoric acid <=> L-Selenocysteinyl-tRNA(Sec). L-Seryl-tRNA(Sec) + Selenophosphoric acid <=> L-Selenocysteinyl-tRNA(Sec) + Orthophosphate (R08219, EC 2.9.1.1). Catalysed by L-seryl-tRNA(Ser) seleniumtransferase: ECO55CA74_20725.
Linoleate <=> Phosphatidylcholine. Phosphatidylcholine + H2O <=> 1-Acyl-sn-glycero-3-phosphocholine + Linoleate (R07064, EC 3.1.1.4). Catalysed by phospholipase A1/A2: ECO55CA74_22150.
Glutaminyl-tRNA <=> L-Glutamine. ATP + L-Glutamine + tRNA(Gln) <=> AMP + Diphosphate + Glutaminyl-tRNA (R03652, EC 6.1.1.18). Catalysed by glutaminyl-tRNA synthetase: ECO55CA74_04085.
Phylloquinone <=> Phylloquinol. Phylloquinone + NADH + H+ <=> Phylloquinol + NAD+ (R03816, EC 1.6.5.2). Catalysed by NAD(P)H dehydrogenase (quinone): ECO55CA74_06055; NAD(P)H dehydrogenase (quinone): ECO55CA74_24165.
2',3'-Cyclic CMP <=> 3'-CMP. 2',3'-Cyclic CMP + H2O <=> 3'-CMP (R03929, EC 3.1.4.16). Catalysed by 2',3'-cyclic-nucleotide 2'-phosphodiesterase / 3'-nucleotidase: cpdB.
3'-CMP <=> Cytidine. 3'-CMP + H2O <=> Cytidine + Orthophosphate (R02370, EC 3.1.3.6). Catalysed by 2',3'-cyclic-nucleotide 2'-phosphodiesterase / 3'-nucleotidase: cpdB; 5'/3'-nucleotidase: surE.
3-Hydroxyisovaleryl-CoA <=> 3-Methylcrotonyl-CoA. 3-Hydroxyisovaleryl-CoA <=> 3-Methylcrotonyl-CoA + H2O (R04137, EC 4.2.1.17). Catalysed by 3-hydroxyacyl-CoA dehydrogenase / enoyl-CoA hydratase / 3-hydroxybutyryl-CoA epimerase: fadJ; 3-hydroxyacyl-CoA dehydrogenase / enoyl-CoA hydratase / 3-hydroxybutyryl-CoA epimerase / enoyl-CoA isomerase: fadB.
alpha-D-Galactosyl-(1->4)-beta-D-galactosyl-(1->4)-beta-D-glucosyl-(1<->1)-ceramide <=> Lactosylceramide. alpha-D-Galactosyl-(1->4)-beta-D-galactosyl-(1->4)-beta-D-glucosyl-(1<->1)-ceramide + H2O <=> D-Galactose + Lactosylceramide (R03618, EC 3.2.1.22). Catalysed by alpha-galactosidase: ECO55CA74_23705.
(2S,3S)-3-Hydroxy-2-methylbutanoyl-CoA <=> 2-Methylacetoacetyl-CoA. (2S,3S)-3-Hydroxy-2-methylbutanoyl-CoA + NAD+ <=> 2-Methylacetoacetyl-CoA + NADH + H+ (R04203, EC 1.1.1.35). Catalysed by 3-hydroxyacyl-CoA dehydrogenase / enoyl-CoA hydratase / 3-hydroxybutyryl-CoA epimerase: fadJ; 3-hydroxyacyl-CoA dehydrogenase / enoyl-CoA hydratase / 3-hydroxybutyryl-CoA epimerase / enoyl-CoA isomerase: fadB.
(2S,3S)-3-Hydroxy-2-methylbutanoyl-CoA <=> 2-Methylbut-2-enoyl-CoA. (2S,3S)-3-Hydroxy-2-methylbutanoyl-CoA <=> 2-Methylbut-2-enoyl-CoA + H2O (R04204, EC 4.2.1.17). Catalysed by 3-hydroxyacyl-CoA dehydrogenase / enoyl-CoA hydratase / 3-hydroxybutyryl-CoA epimerase: fadJ; 3-hydroxyacyl-CoA dehydrogenase / enoyl-CoA hydratase / 3-hydroxybutyryl-CoA epimerase / enoyl-CoA isomerase: fadB.
3-(3-Hydroxyphenyl)propanoic acid <=> 3-(2,3-Dihydroxyphenyl)propanoate. 3-(3-Hydroxyphenyl)propanoic acid + Oxygen + NADH + H+ <=> 3-(2,3-Dihydroxyphenyl)propanoate + H2O + NAD+ (R06786, EC 1.14.13.127). Catalysed by 3-(3-hydroxy-phenyl)propionate hydroxylase: mhpA.
Phenylpropanoate <=> cis-3-(Carboxy-ethyl)-3,5-cyclo-hexadiene-1,2-diol. Phenylpropanoate + Oxygen + NADH + H+ <=> cis-3-(Carboxy-ethyl)-3,5-cyclo-hexadiene-1,2-diol + NAD+ (R06782, EC 1.14.12.19). Catalysed by 3-phenylpropionate/trans-cinnamate dioxygenase ferredoxin reductase component: ECO55CA74_15205; 3-phenylpropionate/trans-cinnamate dioxygenase subunit alpha: ECO55CA74_15185; 3-phenylpropionate/trans-cinnamate dioxygenase subunit beta: ECO55CA74_15190.
cis-3-(Carboxy-ethyl)-3,5-cyclo-hexadiene-1,2-diol <=> 3-(2,3-Dihydroxyphenyl)propanoate. cis-3-(Carboxy-ethyl)-3,5-cyclo-hexadiene-1,2-diol + NAD+ <=> 3-(2,3-Dihydroxyphenyl)propanoate + NADH + H+ (R06784, EC 1.3.1.87). Catalysed by 2,3-dihydroxy-2,3-dihydrophenylpropionate dehydrogenase: ECO55CA74_15200.
L-Selenocysteine <=> L-Selenocystathionine. O-Phosphorylhomoserine + L-Selenocysteine <=> L-Selenocystathionine + Orthophosphate (R04944, EC 2.5.1.48). Catalysed by cystathionine gamma-synthase: ECO55CA74_22780.
L-Selenocystathionine <=> Selenohomocysteine. L-Selenocystathionine + H2O <=> Selenohomocysteine + Ammonia + Pyruvate (R04941, EC 4.4.1.13). Catalysed by cysteine-S-conjugate beta-lyase: ECO55CA74_17785; cysteine-S-conjugate beta-lyase: ECO55CA74_09905.
Selenohomocysteine <=> L-Selenomethionine. Selenohomocysteine + 5-Methyltetrahydropteroyltri-L-glutamate <=> L-Selenomethionine + Tetrahydropteroyltri-L-glutamate (R09365, EC 2.1.1.13, 2.1.1.14). Catalysed by 5-methyltetrahydrofolate--homocysteine methyltransferase: metH; 5-methyltetrahydropteroyltriglutamate--homocysteine methyltransferase: ECO55CA74_22190.
L-Selenomethionine <=> Selenomethionyl-tRNA(Met). ATP + L-Selenomethionine + tRNA(Met) <=> AMP + Diphosphate + Selenomethionyl-tRNA(Met) (R04773, EC 6.1.1.10). Catalysed by methionyl-tRNA synthetase: metG (ECO55CA74_12765).
L-Selenocysteine <=> L-Selenocystathionine. O-Succinyl-L-homoserine + L-Selenocysteine <=> L-Selenocystathionine + Succinate (R04946, EC 2.5.1.48). Catalysed by cystathionine gamma-synthase: ECO55CA74_22780.
D-Urobilinogen <=> Bilirubin beta-diglucuronide. Bilirubin beta-diglucuronide + 2 H2O + 3 Reduced acceptor <=> D-Urobilinogen + 2 D-Glucuronate + 3 Acceptor (R04979, EC 3.2.1.31). Catalysed by beta-glucuronidase: ECO55CA74_09880.
2',3'-Cyclic GMP <=> Guanosine 3'-phosphate. 2',3'-Cyclic GMP + H2O <=> Guanosine 3'-phosphate (R05135, EC 3.1.4.16). Catalysed by 2',3'-cyclic-nucleotide 2'-phosphodiesterase / 3'-nucleotidase: cpdB.
Guanosine 3'-phosphate <=> Guanosine. Guanosine 3'-phosphate + H2O <=> Guanosine + Orthophosphate (R02148, EC 3.1.3.6). Catalysed by 2',3'-cyclic-nucleotide 2'-phosphodiesterase / 3'-nucleotidase: cpdB; 5'/3'-nucleotidase: surE.
trans-3-Chloroallyl aldehyde <=> trans-3-Chloro-2-propene-1-ol. trans-3-Chloro-2-propene-1-ol + NAD+ <=> trans-3-Chloroallyl aldehyde + NADH + H+ (R05233, EC 1.1.1.1). Catalysed by S-(hydroxymethyl)glutathione dehydrogenase / alcohol dehydrogenase: ECO55CA74_02255; acetaldehyde dehydrogenase / alcohol dehydrogenase: ECO55CA74_07360; alcohol dehydrogenase, propanol-preferring: ECO55CA74_09010; alcohol dehydrogenase: ECO55CA74_20715.
cis-3-Chloroallyl aldehyde <=> cis-3-Chloro-2-propene-1-ol. cis-3-Chloro-2-propene-1-ol + NAD+ <=> cis-3-Chloroallyl aldehyde + NADH + H+ (R05234, EC 1.1.1.1). Catalysed by S-(hydroxymethyl)glutathione dehydrogenase / alcohol dehydrogenase: ECO55CA74_02255; acetaldehyde dehydrogenase / alcohol dehydrogenase: ECO55CA74_07360; alcohol dehydrogenase, propanol-preferring: ECO55CA74_09010; alcohol dehydrogenase: ECO55CA74_20715.
cis-2-Chloro-4-carboxymethylenebut-2-en-1,4-olide <=> 2-Chloromaleylacetate. cis-2-Chloro-4-carboxymethylenebut-2-en-1,4-olide + H2O <=> 2-Chloromaleylacetate (R05511, EC 3.1.1.45). Catalysed by carboxymethylenebutenolidase: ECO55CA74_17750, ECO55CA74_22195.
D-Arabitol <=> D-Xylulose. D-Arabitol + NAD+ <=> D-Xylulose + NADH + H+ (R05604, EC 1.1.1.11). Catalysed by D-arabinitol 4-dehydrogenase: ECO55CA74_12590.
D-Galactarate <=> 5-Dehydro-4-deoxy-D-glucarate. D-Galactarate <=> 5-Dehydro-4-deoxy-D-glucarate + H2O (R05608, EC 4.2.1.42). Catalysed by galactarate dehydratase: ECO55CA74_18355.
Reduced riboflavin <=> Riboflavin. Reduced riboflavin + NADP+ <=> Riboflavin + NADPH + H+ (R05707, EC 1.5.1.41). Catalysed by NAD(P)H-flavin reductase: fre.
D-Sorbitol <=> Sorbitol 6-phosphate. Protein N(pi)-phospho-L-histidine + D-Sorbitol <=> Protein histidine + Sorbitol 6-phosphate (R05820, EC 2.7.1.198). Catalysed by glucitol/sorbitol PTS system EIIA component: ECO55CA74_15955; glucitol/sorbitol PTS system EIIB component: ECO55CA74_15950; glucitol/sorbitol PTS system EIIC component: ECO55CA74_15945.
Sorbitol 6-phosphate <=> Sorbose 1-phosphate. Sorbitol 6-phosphate + NADP+ <=> Sorbose 1-phosphate + NADPH + H+ (R03234, EC 1.1.1.-). Catalysed by L-sorbose 1-phosphate reductase: ECO55CA74_17115, ECO55CA74_23155.
Sorbitol 6-phosphate <=> D-Fructose 6-phosphate. Sorbitol 6-phosphate + NAD+ <=> D-Fructose 6-phosphate + NADH + H+ (R07133, EC 1.1.1.140). Catalysed by sorbitol-6-phosphate 2-dehydrogenase: ECO55CA74_15960, ECO55CA74_23180.
L-Allothreonine <=> Glycine. L-Allothreonine <=> Glycine + Acetaldehyde (R06171, EC 4.1.2.48). Catalysed by threonine aldolase: ECO55CA74_05385.
(R,R)-Tartaric acid <=> 2-Hydroxy-3-oxosuccinate. (R,R)-Tartaric acid + NAD+ <=> 2-Hydroxy-3-oxosuccinate + NADH + H+ (R06180, EC 1.1.1.93). Catalysed by tartrate dehydrogenase/decarboxylase / D-malate dehydrogenase: ECO55CA74_10810.
Quinate <=> 3-Dehydroquinate. Quinate + NADP+ <=> 3-Dehydroquinate + NADPH + H+ (R06846, EC 1.1.1.282). Catalysed by quinate/shikimate dehydrogenase: ECO55CA74_10255.
1-(1-Alkenyl)-sn-glycero-3-phosphoethanolamine <=> O-1-Alk-1-enyl-2-acyl-sn-glycero-3-phosphoethanolamine. O-1-Alk-1-enyl-2-acyl-sn-glycero-3-phosphoethanolamine + H2O <=> 1-(1-Alkenyl)-sn-glycero-3-phosphoethanolamine + Carboxylate (R07379, EC 3.1.1.4). Catalysed by phospholipase A1/A2: ECO55CA74_22150.
(R)-Lipoate <=> Lipoyl-AMP. ATP + (R)-Lipoate <=> Diphosphate + Lipoyl-AMP (R07770, EC 6.3.1.20). Catalysed by lipoate---protein ligase: ECO55CA74_25010.
4-Fluoromuconolactone <=> 2-Maleylacetate. 4-Fluoromuconolactone + H2O <=> 2-Maleylacetate + Hydrofluoric acid (R08121, EC 3.1.1.45). Catalysed by carboxymethylenebutenolidase: ECO55CA74_17750, ECO55CA74_22195.
N-Acetyl-D-galactosamine <=> N-Acetyl-D-galactosamine 6-phosphate. N-Acetyl-D-galactosamine + Protein N(pi)-phospho-L-histidine <=> N-Acetyl-D-galactosamine 6-phosphate + Protein histidine (R08366, EC 2.7.1.-). Catalysed by N-acetylgalactosamine PTS system EIIA component: ECO55CA74_18395; N-acetylgalactosamine PTS system EIIB component: ECO55CA74_18380; N-acetylgalactosamine PTS system EIIC component: ECO55CA74_18385; N-acetylgalactosamine PTS system EIID component: ECO55CA74_18390.
N-Acetyl-D-galactosamine 6-phosphate <=> D-Galactosamine 6-phosphate. N-Acetyl-D-galactosamine 6-phosphate + H2O <=> D-Galactosamine 6-phosphate + Acetate (R05168, EC 3.5.1.-). Catalysed by N-acetylgalactosamine-6-phosphate deacetylase: ECO55CA74_18400.
D-Galactosamine <=> D-Galactosamine 6-phosphate. D-Galactosamine + Protein N(pi)-phospho-L-histidine <=> D-Galactosamine 6-phosphate + Protein histidine (R08367, EC 2.7.1.-). Catalysed by N-acetylgalactosamine PTS system EIIA component: ECO55CA74_18395; galactosamine PTS system EIIB component: ECO55CA74_18415; galactosamine PTS system EIIC component: ECO55CA74_18420; galactosamine PTS system EIID component: ECO55CA74_18425.
Reduced riboflavin <=> Riboflavin. Reduced riboflavin + NAD+ <=> Riboflavin + NADH + H+ (R09750, EC 1.5.1.41). Catalysed by NAD(P)H-flavin reductase: fre.
Linamarin <=> Acetone cyanohydrin. Linamarin + H2O <=> Acetone cyanohydrin + beta-D-Glucose (R10040, EC 3.2.1.21). Catalysed by beta-glucosidase: ECO55CA74_13200.
Propane-1,2-diol <=> Hydroxyacetone. Propane-1,2-diol + NAD+ <=> Hydroxyacetone + NADH + H+ (R10717, EC 1.1.1.6). Catalysed by glycerol dehydrogenase: gldA.
L-Allothreonine <=> L-2-Amino-3-oxobutanoic acid. L-Allothreonine + NADP+ <=> L-2-Amino-3-oxobutanoic acid + NADPH + H+ (R10851, EC 1.1.1.381). Catalysed by 3-hydroxy acid dehydrogenase / malonic semialdehyde reductase: ECO55CA74_09355.
(S)-2-Aminobutanoate <=> 2-Oxobutanoate. (S)-2-Aminobutanoate + 2-Oxoglutarate <=> 2-Oxobutanoate + L-Glutamate (R10991, EC 2.6.1.42). Catalysed by branched-chain amino acid aminotransferase: ECO55CA74_21895.
(S)-2-Aminobutanoate <=> gamma-L-Glutamyl-L-2-aminobutyrate. ATP + L-Glutamate + (S)-2-Aminobutanoate <=> ADP + Orthophosphate + gamma-L-Glutamyl-L-2-aminobutyrate (R10993, EC 6.3.2.2). Catalysed by glutamate---cysteine ligase: ECO55CA74_15890.
gamma-L-Glutamyl-L-2-aminobutyrate <=> Ophthalmate. ATP + gamma-L-Glutamyl-L-2-aminobutyrate + Glycine <=> ADP + Orthophosphate + Ophthalmate (R10994, EC 6.3.2.3). Catalysed by glutathione synthase: ECO55CA74_17190.
(R)-Lipoate <=> Enzyme N6-(lipoyl)lysine. ATP + (R)-Lipoate + [Lipoyl-carrier protein]-L-lysine <=> Protein N6-(lipoyl)lysine + AMP + Diphosphate (R11143, EC 6.3.1.20). Catalysed by lipoate---protein ligase: ECO55CA74_25010.
H. pylori KDO2-lipid IVA <=> Stearoyl-KDO2-lipid IVA. Octadecanoyl-[acyl-carrier protein] + H. pylori KDO2-lipid IVA <=> Stearoyl-KDO2-lipid IVA + Acyl-carrier protein (R12193, EC 2.3.1.-). Catalysed by Kdo2-lipid IVA lauroyltransferase/acyltransferase: ECO55CA74_06405.
Acyl-[acyl-carrier protein] <=> Acyl phosphate. Acyl-[acyl-carrier protein] + Orthophosphate <=> Acyl phosphate + Acyl-carrier protein (R12240, EC 2.3.1.274). Catalysed by phosphate acyltransferase: ECO55CA74_06585.
(R)-Lipoate <=> Lipoylprotein. ATP + (R)-Lipoate + Glycine cleavage system H <=> Lipoylprotein + AMP + Diphosphate (R12433, EC 6.3.1.20). Catalysed by lipoate---protein ligase: ECO55CA74_25010.
Dihydrolipoate <=> Dihydrolipoyl-AMP. ATP + Dihydrolipoate <=> Dihydrolipoyl-AMP + Diphosphate (R12434). Catalysed by lipoate---protein ligase: ECO55CA74_25010.
Daidzin <=> Daidzein. Daidzin + H2O <=> Daidzein + beta-D-Glucose (R13051, EC 3.2.1.21). Catalysed by beta-glucosidase: ECO55CA74_13200.
Acyl-[acyl-carrier protein] + Malonyl-[acyl-carrier protein] <=> 3-Oxoacyl-[acyl-carrier protein] + CO2 + Acyl-carrier protein (R02768, EC 2.3.1.179, 2.3.1.41). Catalysed by 3-oxoacyl-[acyl-carrier-protein] synthase I: ECO55CA74_14175, ECO55CA74_20040; 3-oxoacyl-[acyl-carrier-protein] synthase II: ECO55CA74_06610, ECO55CA74_20055.

[Other genes on the map]
ECO55CA74_04385: cyd operon protein YbgT [K00424; EC 7.1.1.7]
ECO55CA74_21780: F0F1 ATP synthase subunit A [K02108]
ECO55CA74_21760: F0F1 ATP synthase subunit alpha [K02111; EC 7.1.2.2, 7.2.2.1]
ECO55CA74_21750: F0F1 ATP synthase subunit beta [K02112; EC 7.1.2.2, 7.2.2.1]
atpC (ECO55CA74_21745): F-type H+-transporting ATPase subunit epsilon [K02114]
fucU (ECO55CA74_16485): L-fucose mutarotase [K02431; EC 5.1.3.29]
nagB (ECO55CA74_04075): glucosamine-6-phosphate deaminase [K02564; EC 3.5.99.6]
ECO55CA74_20905: ADP-heptose:LPS heptosyl transferase I [K02841; EC 2.4.99.23]
ECO55CA74_20900: ADP-heptose:LPS heptosyltransferase II [K02843; EC 2.4.99.24]
ECO55CA74_20910: O-antigen ligase RfaL [K02847; EC 2.4.99.26]
ECO55CA74_20935: lipopolysaccharide core heptose(I) kinase RfaP [K02848; EC 2.7.1.235]
ECO55CA74_20945: lipopolysaccharide core biosynthesis protein [K02849; EC 2.4.99.25]
ECO55CA74_20920: lipopolysaccharide 1,2-glucosyltransferase [K03279; EC 2.4.1.58]
torD (ECO55CA74_06025): chaperone protein TorD [K03533]
ECO55CA74_00415: peptidoglycan synthase FtsI [K03587; EC 3.4.16.4]
mtgA (ECO55CA74_18770): monofunctional biosynthetic peptidoglycan transglycosylase [K03814; EC 2.4.99.28]
ECO55CA74_06680: NADH dehydrogenase [K03885; EC 1.6.5.9]
mrcB (ECO55CA74_00735): bifunctional glycosyl transferase/transpeptidase [K05365; EC 2.4.99.28, 3.4.16.4]
mrcA (ECO55CA74_19540): penicillin-binding protein 1a [K05366; EC 2.4.99.28, 3.4.16.4]
ECO55CA74_15085: penicillin-binding protein 1C [K05367; EC 2.4.99.28]
ECO55CA74_03915: penicillin-binding protein 2 [K05515; EC 3.4.16.4]
ECO55CA74_03900: D-alanyl-D-alanine carboxypeptidase fraction A [K07258; EC 3.4.16.4]
ECO55CA74_05200: D-alanyl-D-alanine carboxypeptidase fraction C [K07258; EC 3.4.16.4]
dacD (ECO55CA74_12165): D-alanyl-D-alanine carboxypeptidase [K07258; EC 3.4.16.4]
ECO55CA74_18640: D-alanyl-D-alanine carboxypeptidase/endopeptidase [K07259; EC 3.4.16.4, 3.4.21.-]
ECO55CA74_22405: alpha-glucosidase [K15922; EC 3.2.1.199]
ECO55CA74_14655: putative periplasmic esterase [K21469; EC 3.4.16.4]
ECO55CA74_05930: hypothetical protein [K22501; EC 7.1.1.7]

[Modules complete in this genome]
Valine/isoleucine biosynthesis, pyruvate => valine / 2-oxobutanoate => isoleucine (M00019)
Serine biosynthesis, glycerate-3P => serine (M00020)
Cysteine biosynthesis, serine => cysteine (M00021)
Shikimate pathway, phosphoenolpyruvate + erythrose-4P => chorismate (M00022)
Tryptophan biosynthesis, chorismate => tryptophan (M00023)
Phenylalanine biosynthesis, chorismate => phenylpyruvate => phenylalanine (M00024)
Tyrosine biosynthesis, chorismate => HPP => tyrosine (M00025)
GABA (gamma-Aminobutyrate) shunt (M00027)
Riboflavin biosynthesis, plants and bacteria, GTP => riboflavin/FMN/FAD (M00125)
Tetrahydrofolate biosynthesis, GTP => THF (M00126)
Fumarate reductase, prokaryotes (M00150)
C10-C20 isoprenoid biosynthesis, bacteria (M00364)
Histidine biosynthesis, PRPP => histidine (M00026)
Ornithine biosynthesis, glutamate => ornithine (M00028)
Thiamine biosynthesis, prokaryotes, AIR (+ DXP/tyrosine) => TMP/TPP (M00127)
De novo purine biosynthesis, PRPP + glutamine => IMP (M00048)
Adenine ribonucleotide biosynthesis, IMP => ADP,ATP (M00049)
Guanine ribonucleotide biosynthesis, IMP => GDP,GTP (M00050)
Pyrimidine ribonucleotide biosynthesis, UMP => UDP/UTP,CDP/CTP (M00052)
Deoxyribonucleotide biosynthesis, ADP/GDP/CDP/UDP => dATP/dGTP/dCTP/dUTP (M00053)
beta-Oxidation, acyl-CoA synthesis (M00086)
Polyamine biosynthesis, arginine => agmatine => putrescine => spermidine (M00133)
GABA biosynthesis, prokaryotes, putrescine => GABA (M00136)
KDO2-lipid A biosynthesis, Raetz pathway, LpxL-LpxM type (M00060)
Glucuronate degradation, glucuronate => pyruvate + glyceraldehyde-3P (M00061)
CMP-KDO biosynthesis, ribulose-5P => CMP-KDO (M00063)
ADP-LDmanHep biosynthesis, sedoheptulose-7P => ADP-LDmanHep (M00064)
Cytochrome bd ubiquinol oxidase (M00153)
NADH:quinone oxidoreductase, prokaryotes (M00144)
Succinate dehydrogenase, prokaryotes (M00149)
Citrate cycle, first carbon oxidation, oxaloacetate => 2-oxoglutarate (M00010)
Citrate cycle, second carbon oxidation, 2-oxoglutarate => oxaloacetate (M00011)
Glyoxylate cycle (M00012)
Glycolysis, core module involving three-carbon compounds (M00002)
Gluconeogenesis, oxaloacetate => fructose-6P (M00003)
Pentose phosphate pathway (Pentose phosphate cycle) (M00004)
PRPP biosynthesis, ribose-5P => PRPP (M00005)
Pentose phosphate pathway, oxidative phase, glucose-6P => ribulose-5P (M00006)
Glycolysis (Embden-Meyerhof pathway), glucose => pyruvate (M00001)
NAD biosynthesis, aspartate => quinolinate => NAD (M00115)
Menaquinone biosynthesis, chorismate (+ polyprenyl-PP) => menaquinol (M00116)
Ubiquinone biosynthesis, prokaryotes, chorismate (+ polyprenyl-PP) => ubiquinol (M00117)
Glutathione biosynthesis, glutamate => glutathione (M00118)
Pantothenate biosynthesis, valine/L-aspartate => pantothenate (M00119)
Pentose phosphate pathway, non-oxidative phase, fructose-6P => ribose-5P (M00007)
Entner-Doudoroff pathway, glucose-6P => glyceraldehyde-3P + pyruvate (M00008)
Citrate cycle (TCA cycle, Krebs cycle) (M00009)
Proline biosynthesis, glutamate => proline (M00015)
Lysine biosynthesis, succinyl-DAP pathway, aspartate => lysine (M00016)
Methionine biosynthesis, aspartate => homoserine => methionine (M00017)
Threonine biosynthesis, aspartate => homoserine => threonine (M00018)
Coenzyme A biosynthesis, pantothenate => CoA (M00120)
Heme biosynthesis, plants and bacteria, glutamate => heme (M00121)
Biotin biosynthesis, pimeloyl-ACP/CoA => biotin (M00123)
Pyridoxal phosphate biosynthesis, erythrose-4P => pyridoxal-P (M00124)
C5 isoprenoid biosynthesis, non-mevalonate pathway (M00096)
Assimilatory sulfate reduction, sulfate => H2S (M00176)
Trans-cinnamate degradation, trans-cinnamate => acetyl-CoA (M00545)
UDP-Glc biosynthesis, Glc => UDP-Glc (M00549)
Ascorbate degradation, ascorbate => D-xylulose-5P (M00550)
Betaine biosynthesis, choline => betaine (M00555)
Glycine cleavage system (M00621)
Galactose degradation, Leloir pathway, galactose => alpha-D-glucose-1P (M00632)
Und-P-alpha-L-Ara4N biosynthesis, UDP-Glc => UDP-L-Ara4FN => Und-P-alpha-L-Ara4N (M00761)
UDP-Gal biosynthesis, Gal => UDP-Gal (M00554)
Dissimilatory nitrate reduction, nitrate => ammonia (M00530)
Isoleucine biosynthesis, threonine => 2-oxobutanoate => isoleucine (M00570)
Pimeloyl-ACP biosynthesis, BioC-BioH pathway, malonyl-ACP => pimeloyl-ACP (M00572)
Galacturonate degradation, bacteria, galacturonate => pyruvate + glyceraldehyde-3P (M00631)
F-type ATPase, prokaryotes and chloroplasts (M00157)
Phosphate acetyltransferase-acetate kinase pathway, acetyl-CoA => acetate (M00579)
Leucine biosynthesis, 2-oxoisovalerate => 2-oxoisocaproate (M00432)
Fatty acid biosynthesis, initiation (M00082)
Fatty acid biosynthesis, elongation (M00083)
CAM (Crassulacean acid metabolism), dark (M00168)
Pyruvate oxidation, pyruvate => acetyl-CoA (M00307)
beta-Oxidation (M00087)
Phosphatidylethanolamine (PE) biosynthesis, PA => PS => PE (M00093)
Arginine biosynthesis, ornithine => arginine (M00844)
Siroheme biosynthesis, glutamyl-tRNA => siroheme (M00846)
Glycogen degradation, glycogen => glucose-6P (M00855)
Glycogen biosynthesis, glucose-1P => glycogen/starch (M00854)
Arginine succinyltransferase pathway, arginine => glutamate (M00879)
Lipoic acid biosynthesis, plants and bacteria, octanoyl-ACP => dihydrolipoyl-E2/H (M00881)
Molybdenum cofactor biosynthesis, GTP => molybdenum cofactor (M00880)
Pyrimidine deoxyribonucleotide biosynthesis, UDP => dTTP (M00938)
Proline degradation, proline => glutamate (M00970)
Lysine degradation, bacteria, L-lysine => succinate (M00956)
Guanine ribonucleotide degradation, GMP => Urate (M00959)
UDP-GlcNAc biosynthesis, prokaryotes, Fru-6P => UDP-GlcNAc (M00909)
Adenine ribonucleotide degradation, AMP => Urate (M00958)
Thiamine salvage pathway, HMP/HET => TMP (M00899)
UDP-MurNAc biosynthesis, Fru-6P => UDP-MurNAc (M00995)
GDP-L-Fuc biosynthesis, GDP-Man => GDP-L-Fuc (M01016)
PreQ1 biosynthesis, GTP => 7-Aminomethyl-7-deazaguanine (M00988)
GDP-L-Col biosynthesis, GDP-Man => GDP-L-Col (M01017)
UDP-ManNAcA biosynthesis, UDP-GlcNAc => UDP-ManNAcA (M01014)
dTDP-D-Fuc4NAc biosynthesis, Glc-1P => dTDP-D-Fuc4NAc (M01025)
Methylcitrate cycle (M00982)
GDP-Man biosynthesis, Fru-6P => GDP-Man (M01000)
